Zea_mays_SEED_model (dengxiao01/model_contorl): Reactions with no subsystem
Organism: Zea mays
59 reactions and 47 genes.

1. EX_cpd02701_b
   S-Adenosyl-4-methylthio-2-oxobutanoate ⇌  (mitochondria_0)

2. EX_cpd11416_b
   Biomass ⇌  (cytosol_0)

3. EX_cpd00205_b
   K+ ⇌  (extracellular_0)

4. EX_cpd00048_b
   Sulfate ⇌  (extracellular_0)

5. EX_cpd00001_b
   H2O ⇌  (extracellular_0)

6. EX_cpd00011_b
   CO2 ⇌  (extracellular_0)

7. EX_cpd00007_b
   O2 ⇌  (extracellular_0)

8. EX_cpd00073_b
   Urea ⇌  (extracellular_0)

9. EX_cpd00067_b
   H+ ⇌  (extracellular_0)

10. EX_cpd00099_b
   Cl- ⇌  (extracellular_0)

11. EX_cpd00075_b
   Nitrite ⇌  (extracellular_0)

12. EX_cpd00209_b
   Nitrate ⇌  (extracellular_0)

13. EX_cpd00009_b
   Phosphate ⇌  (extracellular_0)

14. EX_cpd00076_b
   Sucrose ⇌  (extracellular_0)

15. EX_cpd00013_b
   NH3 ⇌  (extracellular_0)

16. EX_cpd00204_b
   CO ⇌  (extracellular_0)

17. EX_cpd11632_b
   hn ⇌  (extracellular_0)

18. L-Methionine:glyoxylate aminotransferase, EC 2.6.1.73
   Glyoxalate + L-Methionine ⇌ Glycine + 4-methylthio 2-oxobutyrate  (cytosol_0)
   Genes: unknown gene

19. Plant Leaf Core auto biomass
   30 H2O [cytosol_0] + 30.027 ATP [cytosol_0] + 0.0003 NAD [cytosol_0] + 0.00015 NADH [cytosol_0] + 0.0001 NADPH [cytosol_0] + 0.00013 NADP [cytosol_0] + 0.000136 CoA [cytosol_0] + 0.0001 FAD [cytosol_0] + 0.0001 Pyridoxal phosphate [cytosol_0] + 0.000543 S-Adenosyl-L-methionine [cytosol_0] + 0.13 L-Glutamate [cytosol_0] + 0.0757 Oxaloacetate [cytosol_0] + 0.15 Glycine [cytosol_0] + 0.161 L-Alanine [cytosol_0] + 0.026 GTP [cytosol_0] + 0.096 L-Lysine [cytosol_0] + 0.098 L-Aspartate [cytosol_0] + 0.0001 FMN [cytosol_0] + 0.11 L-Arginine [cytosol_0] + 0.026 CTP [cytosol_0] + 0.071 L-Glutamine [cytosol_0] + 0.1 L-Serine [cytosol_0] + 0.0001 TPP [cytosol_0] + 0.049 L-Methionine [cytosol_0] + 0.027 UTP [cytosol_0] + 0.024 L-Tryptophan [cytosol_0] + 0.074 L-Phenylalanine [cytosol_0] + 0.049 L-Tyrosine [cytosol_0] + 0.13 Glycerol-3-phosphate [cytosol_0] + 0.029 L-Cysteine [cytosol_0] + 0.0001 Tetrahydrofolate [cytosol_0] + 0.21 Cl- [cytosol_0] + 0.0001 BIOT [cytosol_0] + 0.172 L-Leucine [cytosol_0] + 0.03 dATP [cytosol_0] + 0.038 L-Histidine [cytosol_0] + 0.0001 5-10-Methylenetetrahydrofolate [cytosol_0] + 0.096 L-Proline [cytosol_0] + 0.037 L-Malate [cytosol_0] + 0.056 L-Asparagine [cytosol_0] + 0.013 Citrate [cytosol_0] + 0.127 L-Valine [cytosol_0] + 0.039 L-Lactate [cytosol_0] + 0.096 L-Threonine [cytosol_0] + 0.766 UDP-xylose [cytosol_0] + 0.0001 10-Formyltetrahydrofolate [cytosol_0] + 0.307 K+ [cytosol_0] + 0.329 Palmitate [cytosol_0] + 0.026 dGTP [cytosol_0] + 0.083 L-Isoleucine [cytosol_0] + 0.086 cis-Aconitate [cytosol_0] + 0.0001 5-Methyltetrahydrofolate [cytosol_0] + 0.0001 5-10-Methenyltetrahydrofolate [cytosol_0] + 0.026 dCTP [cytosol_0] + 0.03 TTP [cytosol_0] + 0.015 Oleate [cytosol_0] + 0.55 4-Coumarate [cytosol_0] + 0.001 Phosphopantetheine [cytosol_0] + 0.076 Ferulate [cytosol_0] + 0.011 ocdca [cytosol_0] + 0.0001 5-Formyltetrahydrofolate [cytosol_0] + 0.000975 Phytonadiol [stroma_0] + 0.0377 beta-D-Ribofuranose [cytosol_0] + 0.000155 Plastoquinol-9 [cytosol_0] + 1.59 ALPHA-D-GLUCOSE [cytosol_0] + 0.0001 2,3-dimethoxy-5-methyl-6-[(2E,6E,10E,14E,18E,22E,26E,30E)-3,7,11,15,19,23,27,31,35-nonamethylhexatriaconta-2,6,10,14,18,22,26,30,34-nonaen-1-yl]benzene-1,4-diol [cytosol_0] + 0.2271 FRUCTOSE [cytosol_0] → 30 ADP [cytosol_0] + 30 Phosphate [cytosol_0] + 0.218 PPi [cytosol_0] + 0.766 UDP [cytosol_0] + 30 H+ [cytosol_0] + Biomass [cytosol_0]

20. Plant Leaf auto biomass
   30 H2O [cytosol_0] + 30.027 ATP [cytosol_0] + 0.0003 NAD [cytosol_0] + 0.00015 NADH [cytosol_0] + 0.0001 NADPH [cytosol_0] + 0.00013 NADP [cytosol_0] + 0.000136 CoA [cytosol_0] + 0.0001 FAD [cytosol_0] + 0.0001 Pyridoxal phosphate [cytosol_0] + 0.000543 S-Adenosyl-L-methionine [cytosol_0] + 0.13 L-Glutamate [cytosol_0] + 0.0757 Oxaloacetate [cytosol_0] + 0.15 Glycine [cytosol_0] + 0.161 L-Alanine [cytosol_0] + 0.026 GTP [cytosol_0] + 0.096 L-Lysine [cytosol_0] + 0.098 L-Aspartate [cytosol_0] + 0.0001 FMN [cytosol_0] + 0.11 L-Arginine [cytosol_0] + 0.026 CTP [cytosol_0] + 0.071 L-Glutamine [cytosol_0] + 0.1 L-Serine [cytosol_0] + 0.0001 TPP [cytosol_0] + 0.0066 L-Ascorbate [cytosol_0] + 0.049 L-Methionine [cytosol_0] + 0.027 UTP [cytosol_0] + 0.024 L-Tryptophan [cytosol_0] + 0.074 L-Phenylalanine [cytosol_0] + 0.049 L-Tyrosine [cytosol_0] + 0.13 Glycerol-3-phosphate [cytosol_0] + 0.029 L-Cysteine [cytosol_0] + 0.0001 Tetrahydrofolate [cytosol_0] + 0.21 Cl- [cytosol_0] + 0.0001 BIOT [cytosol_0] + 0.172 L-Leucine [cytosol_0] + 0.03 dATP [cytosol_0] + 0.038 L-Histidine [cytosol_0] + 0.0001 5-10-Methylenetetrahydrofolate [cytosol_0] + 0.096 L-Proline [cytosol_0] + 0.037 L-Malate [cytosol_0] + 0.056 L-Asparagine [cytosol_0] + 0.013 Citrate [cytosol_0] + 0.127 L-Valine [cytosol_0] + 0.039 L-Lactate [cytosol_0] + 0.096 L-Threonine [cytosol_0] + 0.766 UDP-xylose [cytosol_0] + 0.0001 10-Formyltetrahydrofolate [cytosol_0] + 0.307 K+ [cytosol_0] + 0.329 Palmitate [cytosol_0] + 0.026 dGTP [cytosol_0] + 0.083 L-Isoleucine [cytosol_0] + 0.086 cis-Aconitate [cytosol_0] + 0.0001 5-Methyltetrahydrofolate [cytosol_0] + 0.0001 5-10-Methenyltetrahydrofolate [cytosol_0] + 0.026 dCTP [cytosol_0] + 0.03 TTP [cytosol_0] + 0.015 Oleate [cytosol_0] + 0.55 4-Coumarate [cytosol_0] + 0.001 Phosphopantetheine [cytosol_0] + 0.076 Ferulate [cytosol_0] + 0.011 ocdca [cytosol_0] + 0.0026 beta-Carotene [cytosol_0] + 0.00033 Vitamin E [cytosol_0] + 0.0001 5-Formyltetrahydrofolate [cytosol_0] + 0.000975 Phytonadiol [stroma_0] + 0.0377 beta-D-Ribofuranose [cytosol_0] + 0.000155 Plastoquinol-9 [cytosol_0] + 1.59 ALPHA-D-GLUCOSE [cytosol_0] + 0.0001 2,3-dimethoxy-5-methyl-6-[(2E,6E,10E,14E,18E,22E,26E,30E)-3,7,11,15,19,23,27,31,35-nonamethylhexatriaconta-2,6,10,14,18,22,26,30,34-nonaen-1-yl]benzene-1,4-diol [cytosol_0] + 0.2271 FRUCTOSE [cytosol_0] → 30 ADP [cytosol_0] + 30 Phosphate [cytosol_0] + 0.218 PPi [cytosol_0] + 0.766 UDP [cytosol_0] + 30 H+ [cytosol_0] + Biomass [cytosol_0]

21. R15-RXN, EC 2.6.1.88
   Pyruvate + L-Methionine ⇌ L-Alanine + 4-methylthio 2-oxobutyrate  (cytosol_0)
   Genes: unknown gene

22. UDPglucose:pyridoxine 5'-O-beta-D-glucosyltransferase, EC 2.4.1.160
   UDP-glucose + Pyridoxol ⇌ UDP + 5'-O-beta-D-Glucosylpyridoxine  (cytosol_0)
   Genes: unknown gene

23. PPTT, EC 2.5.1.-, 2.5.1.33
   Isopentenyldiphosphate + pendp → PPi + H+ + all-trans-Hexaprenyl diphosphate  (stroma_0)
   Genes: LOC100279314 [GRMZM2G014508_T03] or LOC100282721 [GRMZM2G163809_T02]

24. trans-hexaprenyltranstransferase, EC 2.5.1.-, 2.5.1.30
   Isopentenyldiphosphate + all-trans-Hexaprenyl diphosphate → PPi + H+ + all-trans-Heptaprenyl diphosphate  (stroma_0)
   Genes: LOC100279314 [GRMZM2G014508_T03] or LOC100282721 [GRMZM2G163809_T02]

25. OPPSYN-RXN, EC 2.5.1.-
   Isopentenyldiphosphate + all-trans-Heptaprenyl diphosphate → PPi + H+ + (2E,6E,10E,14E,18E,22E,26E)-3,7,11,15,19,23,27,31-octamethyldotriaconta-2,6,10,14,18,22,26,30-octaen-1-yl diphosphate  (stroma_0)
   Genes: LOC100279314 [GRMZM2G014508_T03] or LOC100282721 [GRMZM2G163809_T02]

26. (E)-octaprenyl-diphosphate:isopentenyl-diphosphate, EC 2.5.1.-, 2.5.1.84, 2.5.1.85
   Isopentenyldiphosphate + (2E,6E,10E,14E,18E,22E,26E)-3,7,11,15,19,23,27,31-octamethyldotriaconta-2,6,10,14,18,22,26,30-octaen-1-yl diphosphate → PPi + H+ + Solanesyl diphosphate  (stroma_0)
   Genes: LOC100279314 [GRMZM2G014508_T03] or LOC100282721 [GRMZM2G163809_T02]

27. (E)-nonaprenyl-diphosphate:isopentenyl-diphosphatenonaprenyltranstransferase, EC 2.5.1.-
   Isopentenyldiphosphate + Solanesyl diphosphate → PPi + H+ + all trans Decaprenyl diphosphate  (stroma_0)
   Genes: LOC100279314 [GRMZM2G014508_T03] or LOC100282721 [GRMZM2G163809_T02]

28. PPTT, EC 2.5.1.-, 2.5.1.33
   Isopentenyldiphosphate + pendp → PPi + H+ + all-trans-Hexaprenyl diphosphate  (mitochondria_0)
   Genes: LOC100279314 [GRMZM2G014508_T03] or LOC100282721 [GRMZM2G163809_T02]

29. trans-hexaprenyltranstransferase, EC 2.5.1.-, 2.5.1.30
   Isopentenyldiphosphate + all-trans-Hexaprenyl diphosphate → PPi + H+ + all-trans-Heptaprenyl diphosphate  (mitochondria_0)
   Genes: LOC100279314 [GRMZM2G014508_T03] or LOC100282721 [GRMZM2G163809_T02]

30. OPPSYN-RXN, EC 2.5.1.-
   Isopentenyldiphosphate + all-trans-Heptaprenyl diphosphate → PPi + H+ + (2E,6E,10E,14E,18E,22E,26E)-3,7,11,15,19,23,27,31-octamethyldotriaconta-2,6,10,14,18,22,26,30-octaen-1-yl diphosphate  (mitochondria_0)
   Genes: LOC100279314 [GRMZM2G014508_T03] or LOC100282721 [GRMZM2G163809_T02]

31. (E)-octaprenyl-diphosphate:isopentenyl-diphosphate, EC 2.5.1.-, 2.5.1.84, 2.5.1.85
   Isopentenyldiphosphate + (2E,6E,10E,14E,18E,22E,26E)-3,7,11,15,19,23,27,31-octamethyldotriaconta-2,6,10,14,18,22,26,30-octaen-1-yl diphosphate → PPi + H+ + Solanesyl diphosphate  (mitochondria_0)
   Genes: LOC100279314 [GRMZM2G014508_T03] or LOC100282721 [GRMZM2G163809_T02]

32. (E)-nonaprenyl-diphosphate:isopentenyl-diphosphatenonaprenyltranstransferase, EC 2.5.1.-
   Isopentenyldiphosphate + Solanesyl diphosphate → PPi + H+ + all trans Decaprenyl diphosphate  (mitochondria_0)
   Genes: LOC100279314 [GRMZM2G014508_T03] or LOC100282721 [GRMZM2G163809_T02]

33. PPTT, EC 2.5.1.-, 2.5.1.33
   Isopentenyldiphosphate + pendp → PPi + H+ + all-trans-Hexaprenyl diphosphate  (endoplasmic_Reticulum_0)
   Genes: LOC100279314 [GRMZM2G014508_T03] or LOC100282721 [GRMZM2G163809_T02]

34. trans-hexaprenyltranstransferase, EC 2.5.1.-, 2.5.1.30
   Isopentenyldiphosphate + all-trans-Hexaprenyl diphosphate → PPi + H+ + all-trans-Heptaprenyl diphosphate  (endoplasmic_Reticulum_0)
   Genes: LOC100279314 [GRMZM2G014508_T03] or LOC100282721 [GRMZM2G163809_T02]

35. OPPSYN-RXN, EC 2.5.1.-
   Isopentenyldiphosphate + all-trans-Heptaprenyl diphosphate → PPi + H+ + (2E,6E,10E,14E,18E,22E,26E)-3,7,11,15,19,23,27,31-octamethyldotriaconta-2,6,10,14,18,22,26,30-octaen-1-yl diphosphate  (endoplasmic_Reticulum_0)
   Genes: LOC100279314 [GRMZM2G014508_T03] or LOC100282721 [GRMZM2G163809_T02]

36. (E)-octaprenyl-diphosphate:isopentenyl-diphosphate, EC 2.5.1.-, 2.5.1.84, 2.5.1.85
   Isopentenyldiphosphate + (2E,6E,10E,14E,18E,22E,26E)-3,7,11,15,19,23,27,31-octamethyldotriaconta-2,6,10,14,18,22,26,30-octaen-1-yl diphosphate → PPi + H+ + Solanesyl diphosphate  (endoplasmic_Reticulum_0)
   Genes: LOC100279314 [GRMZM2G014508_T03] or LOC100282721 [GRMZM2G163809_T02]

37. (E)-nonaprenyl-diphosphate:isopentenyl-diphosphatenonaprenyltranstransferase, EC 2.5.1.-
   Isopentenyldiphosphate + Solanesyl diphosphate → PPi + H+ + all trans Decaprenyl diphosphate  (endoplasmic_Reticulum_0)
   Genes: LOC100279314 [GRMZM2G014508_T03] or LOC100282721 [GRMZM2G163809_T02]

38. Hypothetical enzyme
   2 H2O + 2 H+ + 3 Malonyl-CoA → 2 O2 + 2 CoA + 2 CO2 + Pimeloyl-CoA  (cytosol_0)
   Genes: unknown gene

39. 15-tetracosenoate-CoA ligase, EC 6.2.1.3
   ATP + CoA + Nervonic acid → PPi + AMP + Nervonoyl-CoA  (stroma_0)
   Genes: LOC100281457 [GRMZM5G812228_T03] or LOC103640823 [GRMZM2G118286_T01] or LOC103654554 [GRMZM2G117064_T01] or LOC103632349 [GRMZM5G861300_T01] or LOC100281538 [GRMZM2G176546_T01] or LOC100281785 [GRMZM2G104847_T01] or LOC100285568 [GRMZM2G079236_T01] or LOC100383523 [GRMZM2G152127_T01] or LOC103632349 [GRMZM2G002614_T01] or LOC100281546 [GRMZM2G059381_T01]

40. 15-tetracosenoate-CoA ligase, EC 6.2.1.3
   ATP + CoA + Nervonic acid → PPi + AMP + Nervonoyl-CoA  (endoplasmic_Reticulum_0)
   Genes: LOC100281457 [GRMZM5G812228_T03] or LOC103640823 [GRMZM2G118286_T01] or LOC103654554 [GRMZM2G117064_T01] or LOC103632349 [GRMZM5G861300_T01] or LOC100281538 [GRMZM2G176546_T01] or LOC100281785 [GRMZM2G104847_T01] or LOC100285568 [GRMZM2G079236_T01] or LOC100383523 [GRMZM2G152127_T01] or LOC103632349 [GRMZM2G002614_T01] or LOC100281546 [GRMZM2G059381_T01]

41. 15-tetracosenoate-CoA ligase, EC 6.2.1.3
   ATP + CoA + Nervonic acid → PPi + AMP + Nervonoyl-CoA  (peroxisome_0)
   Genes: LOC100281457 [GRMZM5G812228_T03] or LOC103640823 [GRMZM2G118286_T01] or LOC103654554 [GRMZM2G117064_T01] or LOC103632349 [GRMZM5G861300_T01] or LOC100281538 [GRMZM2G176546_T01] or LOC100281785 [GRMZM2G104847_T01] or LOC100285568 [GRMZM2G079236_T01] or LOC100383523 [GRMZM2G152127_T01] or LOC103632349 [GRMZM2G002614_T01] or LOC100281546 [GRMZM2G059381_T01]

42. PROLINE MULTIc
   ATP + NADPH + L-Glutamate + H+ ⇌ NADP + ADP + Phosphate + L-Glutamate5-semialdehyde  (cytosol_0)
   Genes: AC203754.4_FGT008

43. PROLINE MULTIc d0
   ATP + NADPH + L-Glutamate + H+ ⇌ NADP + ADP + Phosphate + L-Glutamate5-semialdehyde  (stroma_0)
   Genes: AC203754.4_FGT008

44. 2-(alpha-hydroxyethyl)-TPP:[dihydrolipoyllysine-residue acetyltransferase]-lipoyllysine acetyltransferase, EC 1.2.4.1
   2-Hydroxyethyl-ThPP + Pyruvate-dehydrogenase-lipoate → TPP + Pyruvate-dehydrogenase-acetylDHlipoyl  (stroma_0)
   Genes: (LOC100283889 [GRMZM2G140150_T01] or LOC100272834 [GRMZM2G033894_T01] or LOC732791 [GRMZM2G361693_T01] or LOC100272256 [GRMZM2G027627_T01]) or (LOC542483 [GRMZM2G097226_T02] or LOC100282233 [GRMZM2G127546_T01] or LOC100284103 [GRMZM2G088565_T01] or LOC541705 [GRMZM2G043198_T01])

45. 2-(alpha-hydroxyethyl)-TPP:[dihydrolipoyllysine-residue acetyltransferase]-lipoyllysine acetyltransferase, EC 1.2.4.1
   2-Hydroxyethyl-ThPP + Pyruvate-dehydrogenase-lipoate → TPP + Pyruvate-dehydrogenase-acetylDHlipoyl  (mitochondria_0)
   Genes: (LOC100283889 [GRMZM2G140150_T01] or LOC100272834 [GRMZM2G033894_T01] or LOC732791 [GRMZM2G361693_T01] or LOC100272256 [GRMZM2G027627_T01]) or (LOC542483 [GRMZM2G097226_T02] or LOC100282233 [GRMZM2G127546_T01] or LOC100284103 [GRMZM2G088565_T01] or LOC541705 [GRMZM2G043198_T01])

46. UDP-glucose:4-aminobenzoate acylglucosyltransferase
   UDP-glucose + H+ + ABEE ⇌ UDP + p-PAPA-Glc  (cytosol_0)
   Genes: unknown gene

47. RXN-7614, EC 6.2.1.26
   ATP + CoA + Succinylbenzoate ⇌ ADP + Phosphate + Succinylbenzoyl-CoA  (stroma_0)
   Genes: unknown gene

48. RXN-7614, EC 6.2.1.26
   ATP + CoA + Succinylbenzoate ⇌ ADP + Phosphate + Succinylbenzoyl-CoA  (peroxisome_0)
   Genes: unknown gene

49. plastocyanin ferredoxin oxidoreductase light dependent d0, EC 1.97.1.12
   hn + Oxidized-ferredoxins + Plastocyanin-Reduced → Oxidized-Plastocyanins + Reduced-ferredoxins  (stroma_0)
   Genes: (GRMZM5G883075_T01 or GRMZM5G844344_T01 or GRMZM2G073534_T01 or GRMZM2G427531_T01) or (GRMZM2G096792_T01 or GRMZM5G852325_T01 or GRMZM5G815553_T01 or GRMZM2G000781_T01) or (LOC541791 [GRMZM2G024150_T01] or LOC100191984 [GRMZM2G013342_T01]) or (LOC100285458 [GRMZM2G329047_T01] or LOC100284847 [GRMZM2G377855_T01]) or LOC100283848 [GRMZM2G001653_T01] or LOC541685 [GRMZM2G451224_T01] or GRMZM2G509747_T01 or LOC100286020 [GRMZM2G012397_T01] or (LOC100281679 [GRMZM2G094224_T01] or LOC100383080 [GRMZM2G026015_T02])

50. ATPReduct
   ATP + 2 H+ + Red-Thioredoxin → H2O + dATP + Ox-Thioredoxin  (cytosol_0)
   Genes: (GRMZM2G304362_T01 or LOC100502278 [GRMZM2G340527_T01]) or (LOC100193273 [GRMZM2G155546_T01] or LOC100192012 [GRMZM2G323679_T01] or LOC100284475 [GRMZM2G060163_T01])

51. GTPReduct
   GTP + 2 H+ + Red-Thioredoxin → H2O + dGTP + Ox-Thioredoxin  (cytosol_0)
   Genes: (GRMZM2G304362_T01 or LOC100502278 [GRMZM2G340527_T01]) or (LOC100193273 [GRMZM2G155546_T01] or LOC100192012 [GRMZM2G323679_T01] or LOC100284475 [GRMZM2G060163_T01])

52. CTPReduct
   CTP + 2 H+ + Red-Thioredoxin → H2O + dCTP + Ox-Thioredoxin  (cytosol_0)
   Genes: (GRMZM2G304362_T01 or LOC100502278 [GRMZM2G340527_T01]) or (LOC100193273 [GRMZM2G155546_T01] or LOC100192012 [GRMZM2G323679_T01] or LOC100284475 [GRMZM2G060163_T01])

53. UTPReduct
   UTP + 2 H+ + Red-Thioredoxin → H2O + dUTP + Ox-Thioredoxin  (cytosol_0)
   Genes: (GRMZM2G304362_T01 or LOC100502278 [GRMZM2G340527_T01]) or (LOC100193273 [GRMZM2G155546_T01] or LOC100192012 [GRMZM2G323679_T01] or LOC100284475 [GRMZM2G060163_T01])

54. 5 deoxyribose 1 phosphate isomerase
   H+ + 5-Deoxyribose-1-phosphate ⇌ 5 deoxy D ribulose 1 phosphate  (cytosol_0)
   Genes: unknown gene

55. 5 deoxyribulose 1 phosphate aldolase
   5 deoxy D ribulose 1 phosphate ⇌ 2 H+ + Acetaldehyde + Glycerone-phosphate  (cytosol_0)
   Genes: unknown gene

56. RXN-6884, EC 1.-.-.-
   O2 + 4 H+ + Reduced Ferroproteins → 2 H2O + Oxidized Ferroproteins  (cytosol_0)
   Genes: LOC542676 [GRMZM2G074743_T02] or LOC100281353 [GRMZM2G074761_T01] or LOC542074 [GRMZM2G125669_T01] or AC233960.1_FGT002

57. RXN-6883
   Ubiquinol-8 + Oxidized Ferroproteins ⇌ 2 H+ + Ubiquinone-8 + Reduced Ferroproteins  (cytosol_0)
   Genes: LOC542676 [GRMZM2G074743_T02] or LOC100281353 [GRMZM2G074761_T01] or LOC542074 [GRMZM2G125669_T01] or AC233960.1_FGT002

58. RXN-6884, EC 1.-.-.-
   O2 + 4 H+ + Reduced Ferroproteins m0 → 2 H2O + Oxidized Ferroproteins m0  (mitochondria_0)
   Genes: LOC542676 [GRMZM2G074743_T02] or LOC100281353 [GRMZM2G074761_T01] or LOC542074 [GRMZM2G125669_T01] or AC233960.1_FGT002

59. RXN-6883
   Ubiquinol-8 + Oxidized Ferroproteins m0 ⇌ 2 H+ + Ubiquinone-8 + Reduced Ferroproteins m0  (mitochondria_0)
   Genes: LOC542676 [GRMZM2G074743_T02] or LOC100281353 [GRMZM2G074761_T01] or LOC542074 [GRMZM2G125669_T01] or AC233960.1_FGT002

Genes: LOC100279314, LOC100282721, LOC100281457, LOC103640823, LOC103654554, LOC103632349, LOC100281538, LOC100281785, LOC100285568, LOC100383523, LOC100281546, AC203754.4_FGT008, LOC100283889, LOC100272834, LOC732791, LOC100272256, LOC542483, LOC100282233, LOC100284103, LOC541705, LOC542676, LOC100281353, LOC542074, AC233960.1_FGT002, GRMZM5G883075_T01, GRMZM5G844344_T01, GRMZM2G073534_T01, GRMZM2G427531_T01, GRMZM2G096792_T01, GRMZM5G852325_T01, GRMZM5G815553_T01, GRMZM2G000781_T01, LOC541791, LOC100191984, LOC100285458, LOC100284847, LOC100283848, LOC541685, GRMZM2G509747_T01, LOC100286020, LOC100281679, LOC100383080, GRMZM2G304362_T01, LOC100502278, LOC100193273, LOC100192012, LOC100284475